MetaCyc:1,4-dihydroxy-2-naphthoate biosynthesis II (plants) in an organism or community that the file does not name
Subsystem of Model Exported from COBRA Toolbox (emilpaulitz/PCM), a genome-scale metabolic model of an organism or community that the file does not name. It holds 10 reactions and 3 genes.

- 2-Succinylbenzoyl-CoA + 0.447453 prot_standard => H2O, water + 1,4-Dihydroxy-2-naphthoyl-CoA in the chloroplast. 4-(2-carboxyphenyl)-4-oxobutanoyl-CoA dehydratase (cyclizing) (EC 4.1.3.36), no gene assigned. Evidence and GPR from Uniprot or BRENDA
- H2O, water + 1,4-Dihydroxy-2-naphthoyl-CoA + 0.447453 prot_standard => 4 H+, proton + 1,4-Dihydroxy-2-naphthoate + CoA in the chloroplast. 1,4-dihydroxy-2-naphthoyl-CoA hydrolase (EC 3.1.2.28), no gene assigned.
- 2 H+, proton + Chorismate + 2.85024 prot_Q9M9V6 => Isochorismate in the chloroplast. chorismate hydroxymutase (EC 5.4.4.2), encoded by At1g18870.
- Isochorismate + 9.62747 prot_Q9M9V6 => 2 H+, proton + Chorismate in the chloroplast. chorismate hydroxymutase (reversible) (EC 5.4.4.2), encoded by At1g18870.
- 2 H+, proton + Chorismate + 2.85887 prot_Q9S7H8 => Isochorismate in the chloroplast. chorismate hydroxymutase (EC 5.4.4.2), encoded by At1g74710.
- Isochorismate + 9.65664 prot_Q9S7H8 => 2 H+, proton + Chorismate in the chloroplast. chorismate hydroxymutase (reversible) (EC 5.4.4.2), encoded by At1g74710.
- 4 H+, proton + 1,4-Dihydroxy-2-naphthoate + CoA + 0.447453 prot_standard => H2O, water + 1,4-Dihydroxy-2-naphthoyl-CoA in the chloroplast. 1,4-dihydroxy-2-naphthoyl-CoA hydrolase (reversible) (EC 3.1.2.28), no gene assigned.
- alpha-Ketoglutarate, 2-Oxoglutarate + 2 H+, proton + Isochorismate + 1056.57 prot_Q15KI9 => 2-Succinyl-5-enolpyruvyl-6-hydroxy-3-cyclohexene-1-carboxylate + CO2, carbon dioxide in the chloroplast. 2-succinyl-5-enolpyruvyl-6-hydroxy-3-cyclohexene-1-carboxylate synthase (EC 2.2.1.9), encoded by At1g68890/At1g68900. Imported from aragem model, gpr from Uniprot
- 2-Succinyl-5-enolpyruvyl-6-hydroxy-3-cyclohexene-1-carboxylate + 0.316337 prot_Q15KI9 => Pyruvate + H+, proton + (1R,6R)-6-Hydroxy-2-succinylcyclohexa-2,4-diene-1-carboxylate in the chloroplast. 2-succinyl-6-hydroxy-2,4-cyclohexadiene-1-carboxylate synthase (EC 4.2.99.20), encoded by At1g68890/At1g68900. Imported from aragem model, gpr from Uniprot
- (1R,6R)-6-Hydroxy-2-succinylcyclohexa-2,4-diene-1-carboxylate + 0.433019 prot_Q15KI9 => H2O, water + 2-Succinylbenzoate in the chloroplast. (1R,6R)-6-hydroxy-2-succinylcyclohexa-2,4-diene-1-carboxylate hydrolyase (2-succinylbenzoate-forming) (EC 4.2.1.113), encoded by At1g68890/At1g68900. Imported from aragem model, gpr from Uniprot

Genes: At1g18870, At1g74710, At1g68890/At1g68900